Lactobacillus fermentum strain LAC FRN-92 (Tjmoutinho/Lactobacillus): Histidine metabolism
Organism: Limosilactobacillus fermentum
10 reactions and 11 genes.
The model file names no subsystems; reactions are grouped by the subsystem or pathway that their identifiers have in BiGG, VMH, KEGG or MetaCyc, so a group may be only a fragment of its pathway.

1. 5-Amino-2-oxopentanoate:2-oxoglutarate aminotransferase, EC 2.6.1.9
   2-Oxoglutarate + L-histidinol-phosphate <-> L-Glutamate + imidazole acetol-phosphate  (cytosol)
   Genes: 1613_._136_._peg_._1003

2. N-Formimino-L-glutamate formiminohydrolase, EC 3.5.3.8
   L-Glutamate + Formamide -> H2O + N-Formimino-L-glutamate  (cytosol)
   Genes: 1613_._136_._peg_._616

3. 5-Formiminotetrahydrofolate:L-glutamate N-formiminotransferase, EC 2.1.2.5
   L-Glutamate + 5-Formiminotetrahydrofolate <-> Tetrahydrofolate + N-Formimino-L-glutamate  (cytosol)
   Genes: 1613_._136_._peg_._425

4. beta-Alanyl-N(pai)-methyl-L-histidine hydrolase, EC 3.4.13.20, 3.4.13.5
   H2O + Anserine <-> beta-Alanine + 1-Methylhistidine  (cytosol)
   Genes: 1613_._136_._peg_._196

5. 4-imidazolone-5-propanoate amidohydrolase, EC 3.5.2.7
   H2O + H+ + 4-Imidazolone-5-propanoate -> N-Formimino-L-glutamate  (cytosol)
   Genes: 1613_._136_._peg_._1250

6. N-Formyl-L-aspartate amidohydrolase, EC 3.5.1.15, 3.5.1.8
   H2O + N-Formyl-L-aspartate <-> L-Aspartate + Formate  (cytosol)
   Genes: 1613_._136_._peg_._1781

7. Imidazole-glycerol-3-phosphate synthase, EC 2.4.2.-, 4.1.3.-, 4.3.2.10
   L-Glutamine + phosphoribulosylformimino-AICAR-phosphate -> L-Glutamate + 2 H+ + D-erythro-imidazol-glycerol-phosphate + AICAR  (cytosol)
   Genes: 1613_._136_._peg_._1006 or 1613_._136_._peg_._1007

8. D-erythro-1-(Imidazol-4-yl)glycerol 3-phosphate hydro-lyase, EC 4.2.1.19
   D-erythro-imidazol-glycerol-phosphate -> H2O + imidazole acetol-phosphate  (cytosol)
   Genes: 1613_._136_._peg_._1407

9. Phosphoribosyl-ATP pyrophosphohydrolase, EC 3.6.1.31
   H2O + Phosphoribosyl-ATP -> PPi + 2 H+ + Phosphoribosyl-AMP  (cytosol)
   Genes: 1613_._136_._peg_._1004 and 1613_._136_._peg_._1005

10. 1-(5-phospho-D-ribosyl)-AMP 1,6-hydrolase, EC 3.5.4.19
   H2O + Phosphoribosyl-AMP <-> phosphoribosylformiminoaicar-phosphate  (cytosol)
   Genes: 1613_._136_._peg_._1004 and 1613_._136_._peg_._1005